Ubiquinone and other terpenoid-quinone biosynthesis in [Firmicutes] bacterium CAG:449 (metagenomic species pangenome msp_0886)
Subsystem of Gut microbiome atlas model msp_0886, a genome-scale metabolic model of [Firmicutes] bacterium CAG:449 (metagenomic species pangenome msp_0886). It holds 4 reactions.
The model file names no subsystems; reactions are grouped by the subsystem or pathway that their identifiers have in BiGG, VMH, KEGG or MetaCyc, so a group may be only a fragment of its pathway.

reaction | equation | compartment | EC | gene rule | PMID
rxn00527: L-Tyrosine:2-oxoglutarate aminotransferase | 2-Oxoglutarate + L-Tyrosine ⇌ L-Glutamate + p-hydroxyphenylpyruvate | cytosol | 2.6.1.1, 2.6.1.1, 2.6.1.9, 2.6.1.5, 2.6.1.57, 2.6.1.9 | - | -
rxn03397 | S-Adenosyl-L-methionine + 2-Octaprenyl-6-methoxy-1,4-benzoquinone → S-Adenosyl-homocysteine + H+ + 2-Octaprenyl-3-methyl-6-methoxy-1,4-benzoquinone | cytosol | 2.1.1.- | - | -
rxn04674 | S-Adenosyl-L-methionine + Demethylphylloquinone → S-Adenosyl-homocysteine + H+ + Vitamin K1 | cytosol | 2.1.1.- | - | -
rxn06831: s-adenosylmethione:2-demethylmenaquinol methyltransferase | S-Adenosyl-L-methionine + H+ + 2dmmq7 → S-Adenosyl-homocysteine + mql7 | cytosol | 2.1.1.- | - | -